SRR9274701.asm1 (Gibbons-Lab/2021_microbiome_course_data): Alternate Carbon Metabolism
Organism: an organism or community that the file does not name
105 reactions and 76 genes.
The model file names no subsystems; reactions are grouped by the subsystem or pathway that their identifiers have in BiGG, VMH, KEGG or MetaCyc, so a group may be only a fragment of its pathway.

- (S)-Propane-1,2-diol [extracellular space] <=> (S)-Propane-1,2-diol [cytosol]. S-Propane-1,2-diol facilitated transport, encoded by k141_23_69.
- H+ + L-Lactaldehyde + NADH <=> (S)-Propane-1,2-diol + NAD+ in the cytosol. Lacaldehyde reductase (S-propane-1,2-diol forming) (EC 1.1.1.77), encoded by k141_18_7 or k141_22_168 or k141_41_158 or k141_41_63.
- 2-dehydro-3-deoxy-D-arabinonate <=> Glycolaldehyde + Pyruvate in the cytosol. 2-dehydro-3-deoxy-D-arabinonate Aldolase, encoded by k141_62_17.
- 2-Dehydro-D-gluconate + H+ + NADH => D-Gluconate + NAD+ in the cytosol. 2-dehydro-D-gluconate reductase (NADH), encoded by k141_33_70.
- D-Gluconate + NAD+ <=> 5-Dehydro-D-gluconate + H+ + NADH in the cytosol. 5-keto-D-gluconate 5-reductase, encoded by k141_58_33.
- 5-Dehydro-D-gluconate + H+ + NADPH => D-Gluconate + NADP+ in the cytosol. 5-dehydro-D-gluconate reductase (EC 1.1.1.69), encoded by k141_58_33.
- ATP + D-Gluconate => 6-Phospho-D-gluconate + ADP + H+ in the cytosol. Gluconokinase (EC 2.7.1.12), encoded by k141_31_23 or k141_7_17.
- 6-Phospho-D-gluconate + H2O => D-Gluconate + Phosphate in the cytosol. Phosphogluconate phosphatase, encoded by k141_23_156.
- 5-Dehydro-D-gluconate + H+ + NADH <=> L-Idonate + NAD+ in the cytosol. L-idonate 5-dehydrogenase (EC 1.1.1.264, 1.1.1.366), no gene assigned.
- 2-Dehydro-D-gluconate + H+ + NADPH => D-Gluconate + NADP+ in the cytosol. 2-dehydro-D-gluconate reductase (NADPH) (EC 1.1.1.215), encoded by k141_33_70.
- N-Acetylneuraminate => N-Acetyl-D-mannosamine + Pyruvate in the cytosol. N-Acetylneuraminate lyase (EC 4.1.3.3), encoded by k141_62_17.
- N-Acetyl-D-mannosamine + ATP => N-Acetyl-D-mannosamine 6-phosphate + ADP + H+ in the cytosol. N-acetyl-D-mannosamine kinase (EC 2.7.1.60), encoded by k141_41_19 or k141_41_46.
- N-Acetyl-D-mannosamine 6-phosphate <=> N-Acetyl-D-glucosamine 6-phosphate in the cytosol. N-acetylmannosamine 6-phosphate epimerase (EC 5.1.3.9), no gene assigned.
- N-Acetyl-D-glucosamine 6-phosphate + H2O => Acetate + D-Glucosamine 6-phosphate in the cytosol. N-acetylglucosamine-6-phosphate deacetylase (EC 3.5.1.25), encoded by k141_3_138.
- D-Glucosamine 6-phosphate + H2O => D-Fructose 6-phosphate + Ammonium in the cytosol. Glucosamine-6-phosphate deaminase (EC 3.5.99.6), encoded by k141_3_139.
- D-Fructose 6-phosphate + H2O => D-Fructose + Phosphate in the cytosol. D-fructose 6-phosphate phosphatase, encoded by k141_22_82 or k141_34_11.
- ATP + D-Fructose => ADP + D-Fructose 6-phosphate + H+ in the cytosol. Hexokinase (D-fructose:ATP) (EC 2.7.1.1, 2.7.1.4), encoded by k141_3_141 or k141_3_143 or k141_3_51 or k141_41_44.
- D-Mannose 6-phosphate <=> D-Fructose 6-phosphate in the cytosol. Mannose-6-phosphate isomerase (EC 5.3.1.8), encoded by k141_28_2 or k141_47_12.
- NAD+ + D-Sorbitol 6-phosphate <=> D-Fructose 6-phosphate + H+ + NADH in the cytosol. Sorbitol-6-phosphate dehydrogenase (EC 1.1.1.140), no gene assigned.
- D-Glucose <=> D-Fructose in the cytosol. Xylose isomerase (EC 5.3.1.5), encoded by k141_41_33.
- Adenosine + H2O => Adenine + D-Ribose in the cytosol. Adenosine hydrolase (EC 3.2.2.1, 3.2.2.7, 3.2.2.8), encoded by k141_33_134 or k141_42_58 or k141_55_15.
- ATP + D-Ribose => ADP + H+ + Alpha-D-Ribose 5-phosphate in the cytosol. Ribokinase (EC 2.7.1.15), encoded by k141_3_51 or k141_42_60.
- Alpha-D-Ribose 1-phosphate <=> Alpha-D-Ribose 5-phosphate in the cytosol. Phosphopentomutase (EC 5.4.2.2, 5.4.2.7), encoded by k141_41_105 or k141_62_23.
- H2O + Alpha-D-Ribose 5-phosphate => Phosphate + D-Ribose in the cytosol. Ribose 5-phosphate phosphatase, encoded by k141_22_82 or k141_34_11.
- Methanol + NAD+ <=> Formaldehyde + H+ + NADH in the cytosol. Alcohol dehydrogenase (methanol) (EC 1.1.1.244), encoded by k141_18_7 or k141_41_158 or k141_41_63.
- Butanol + NAD+ <=> Butanal + H+ + NADH in the cytosol. Alcohol dehydrogenase (butanol) (EC 1.1.1.-), encoded by k141_41_154 or k141_41_63.
- Butanal + H2O + NAD+ => Butyrate (n-C4:0) + 2 H+ + NADH in the cytosol. Aldehyde dehydrogenase (butanal, NAD), encoded by k141_22_168.
- H2O + NAD+ + Phenylacetaldehyde <=> 2 H+ + NADH + Phenylacetic acid in the cytosol. Aldehyde dehydrogenase (phenylacetaldehyde, NAD) (EC 1.2.1.39, 1.2.1.5), encoded by k141_22_168.
- L-Arabinose <=> L-Ribulose in the cytosol. L-arabinose isomerase (EC 5.3.1.4, 5.3.1.5), encoded by k141_31_21.
- ATP + L-Ribulose => ADP + H+ + L-Ribulose 5-phosphate in the cytosol. L-ribulokinase (L-ribulose) (EC 2.7.1.16), encoded by k141_31_23 or k141_3_182.
- L-Ribulose 5-phosphate <=> D-Xylulose 5-phosphate in the cytosol. L-ribulose-phosphate 4-epimerase (EC 5.1.3.4), encoded by k141_31_22 or k141_35_12.
- L-ascorbate-6-phosphate + H2O => 3-keto-L-gulonate-6-phosphate + H+ in the cytosol. L-ascorbate 6-phosphate lactonase (EC 3.1.1.-), no gene assigned.
- 3-keto-L-gulonate-6-phosphate + H+ => CO2 + L-Xylulose 5-phosphate in the cytosol. 3-keto-L-gulonate 6-phosphate decarboxylase (EC 4.1.1.85), no gene assigned.
- L-Xylulose 5-phosphate => L-Ribulose 5-phosphate in the cytosol. L-xylulose 5-phosphate 3-epimerase (EC 5.-.-.-, 5.1.3.22), no gene assigned.
- 6-Phospho-beta-D-glucosyl-(1,4)-D-glucose + H2O => D-Glucose 6-phosphate + D-Glucose in the cytosol. 6-phospho-beta-glucosidase, no gene assigned.
- D-Glucose 1-phosphate <=> D-Glucose 6-phosphate in the cytosol. Phosphoglucomutase (EC 5.4.2.2, 5.4.2.5, 5.4.2.8), encoded by k141_23_156 or k141_41_105 or k141_62_23.
- Cyclic diguanosine monophosphate + H2O => 5-Phosphoguanylyl(3->5)guanosine + H+ in the cytosol. 3,5-cyclic-nucleotide phosphodiesterase, encoded by k141_33_38.
- Cytidine + H2O => Cytosine + D-Ribose in the cytosol. Cytidine hydrolase (EC 3.2.2.3, 3.2.2.8), encoded by k141_42_58.
- Diacetylchitobiose-6-phosphate + H2O => N-Acetyl-D-glucosamine 6-phosphate + N-Acetyl-D-glucosamine in the cytosol. Diacetylchitobiose-6-phosphate hydrolase, no gene assigned.
- 2,5-diketo-D-gluconate + H+ + NADPH => 2-Dehydro-L-gulonate + NADP+ in the cytosol. 2,5-diketo-D-gluconate reductase, encoded by k141_31_5 or k141_3_183.
- 2-Dehydro-L-gulonate + H+ + NADH => L-Idonate + NAD+ in the cytosol. 2-dehydro-L-gulonate reductase (NADH), encoded by k141_33_70.
- 2-Dehydro-L-gulonate + H+ + NADPH => L-Idonate + NADP+ in the cytosol. 2-dehydro-L-gulonate reductase (NADPH), encoded by k141_33_70.
- 2,5-diketo-D-gluconate + H+ + NADH => 5-Dehydro-D-gluconate + NAD+ in the cytosol. 2,5-diketo-D-gluconate reductase (NADH), encoded by k141_33_70.
- 2,5-diketo-D-gluconate + H+ + NADPH => 5-Dehydro-D-gluconate + NADP+ in the cytosol. 2,5-diketo-D-gluconate reductase (NADPH) (EC 1.1.1.215), encoded by k141_33_70.
- ATP + Deoxyribose => 2-Deoxy-D-ribose 5-phosphate + ADP + H+ in the cytosol. Deoxyribokinase (EC 2.7.1.15), encoded by k141_3_51 or k141_42_60.
- 2-Deoxy-D-ribose 5-phosphate => Acetaldehyde + Glyceraldehyde 3-phosphate in the cytosol. Deoxyribose-phosphate aldolase (EC 4.1.2.4), no gene assigned.
- Acetaldehyde + H2O + NAD+ => Acetate + 2 H+ + NADH in the cytosol. Aldehyde dehydrogenase (acetaldehyde, NAD) (EC 1.2.1.3, 1.2.1.5), encoded by k141_22_168.
- Acetaldehyde + H2O + NADP+ => Acetate + 2 H+ + NADPH in the cytosol. Aldehyde dehydrogenase (acetaldehyde, NADP) (EC 1.2.1.-, 1.2.1.4, 1.2.1.5), encoded by k141_22_168.
- Glyceraldehyde 3-phosphate + H2O => D-Glyceraldehyde + Phosphate in the cytosol. Glyceraldehyde-3-phosphate phosphatase, encoded by k141_22_82.
- D-Glyceraldehyde + H+ + NADH <=> Glycerol + NAD+ in the cytosol. Alcohol dehydrogenase (glycerol) (EC 1.1.1.21, 1.1.1.72), encoded by k141_22_133 or k141_41_154 or k141_41_158 or k141_41_63.
- ATP + Glycerol => ADP + Glycerol 3-phosphate + H+ in the cytosol. Glycerol kinase (EC 2.7.1.30), encoded by k141_3_182.
- Glycerol 3-phosphate + NADP+ <=> Dihydroxyacetone phosphate + H+ + NADPH in the cytosol. Glycerol-3-phosphate dehydrogenase (NADP) (EC 1.1.1.94), encoded by k141_60_4.
- Dihydroxyacetone phosphate + H2O => Dihydroxyacetone + Phosphate in the cytosol. Alkaline phosphatase (EC 3.1.3.1, 3.1.3.2), encoded by k141_33_13.
- Dihydroxyacetone + Phosphoenolpyruvate => Dihydroxyacetone phosphate + Pyruvate in the cytosol. Dihydroxyacetone phosphotransferase (EC 2.7.1.121), encoded by k141_23_70.
- L-Fuculose 1-phosphate <=> Dihydroxyacetone phosphate + L-Lactaldehyde in the cytosol. L-fuculose 1-phosphate aldolase (EC 4.1.2.17), encoded by k141_31_22.
- H2O + L-Lactaldehyde + NAD+ => 2 H+ + L-Lactate + NADH in the cytosol. Lactaldehyde dehydrogenase (EC 1.2.1.22), encoded by k141_22_168.
- H+ + L-Lactaldehyde + NADPH => (S)-Propane-1,2-diol + NADP+ in the cytosol. Lacaldehyde reductase (S-propane-1,2-diol forming), encoded by k141_18_7.
- D-Fructose 1-phosphate + H2O => D-Fructose + Phosphate in the cytosol. D-fructose 1-phosphate phosphatase, encoded by k141_22_82 or k141_34_11.
- H2O + Sucrose 6-phosphate => D-Fructose + D-Glucose 6-phosphate in the cytosol. Beta-fructofuranosidase (EC 3.2.1.26), encoded by k141_33_137.
- H2O + Melibiose => D-Galactose + D-Glucose in the cytosol. A-galactosidase (melibiose) (EC 3.2.1.22), encoded by k141_2_17.
- ATP + D-Galactose <=> ADP + Alpha-D-Galactose 1-phosphate + H+ in the cytosol. Galactokinase (EC 2.7.1.6), encoded by k141_54_6.
- Alpha-D-Galactose 1-phosphate + UDPglucose <=> D-Glucose 1-phosphate + UDPgalactose in the cytosol. UDPglucose--hexose-1-phosphate uridylyltransferase (EC 2.7.7.12), encoded by k141_54_7.
- Maltopentaose + Phosphate <=> D-Glucose 1-phosphate + Maltotetraose in the cytosol. Maltodextrin phosphorylase (maltopentaose) (EC 2.4.1.1), encoded by k141_8_25.
- Maltohexaose + Phosphate <=> D-Glucose 1-phosphate + Maltopentaose in the cytosol. Maltodextrin phosphorylase (maltohexaose) (EC 2.4.1.1), encoded by k141_8_25.
- Maltoheptaose + Phosphate <=> D-Glucose 1-phosphate + Maltohexaose in the cytosol. Maltodextrin phosphorylase (maltoheptaose) (EC 2.4.1.1), encoded by k141_8_25.
- Maltose + Maltohexaose => D-Glucose + Maltoheptaose in the cytosol. Amylomaltase (maltohexaose) (EC 2.4.1.25), encoded by k141_23_171 or k141_41_166.
- H2O + Maltoheptaose => D-Glucose + Maltohexaose in the cytosol. Maltodextrin glucosidase (maltoheptaose) (EC 3.2.1.20), encoded by k141_2_3 or k141_38_25.
- H2O + Maltohexaose => D-Glucose + Maltopentaose in the cytosol. Maltodextrin glucosidase (maltohexaose) (EC 3.2.1.20), encoded by k141_2_3 or k141_38_25.
- Maltose + Maltopentaose => D-Glucose + Maltohexaose in the cytosol. Amylomaltase (maltopentaose) (EC 2.4.1.25), encoded by k141_23_171 or k141_41_166.
- H2O + Maltopentaose => D-Glucose + Maltotetraose in the cytosol. Maltodextrin glucosidase (maltopentaose) (EC 3.2.1.20, 3.2.1.74), encoded by k141_2_3 or k141_38_25.
- Maltose + Maltotetraose => D-Glucose + Maltopentaose in the cytosol. Amylomaltase (maltotetraose) (EC 2.4.1.25), encoded by k141_23_171 or k141_41_166.
- H2O + Maltotetraose => D-Glucose + Maltotriose in the cytosol. Maltodextrin glucosidase (maltotetraose), encoded by k141_2_3 or k141_38_25.
- Maltose + Maltotriose => D-Glucose + Maltotetraose in the cytosol. Amylomaltase (maltotriose) (EC 2.4.1.25), encoded by k141_23_171 or k141_41_166.
- H2O + Maltotriose => D-Glucose + Maltose in the cytosol. Maltodextrin glucosidase (maltotriose) (EC 3.2.1.20), encoded by k141_2_3 or k141_33_92 or k141_38_25.
- Trehalose <=> Maltose in the cytosol. Maltose trehalose isomerase (EC 5.4.99.16), encoded by k141_23_173 or k141_2_3 or k141_2_5.
- UDPglucose <=> UDPgalactose in the cytosol. UDPglucose 4-epimerase (EC 5.1.3.2), encoded by k141_41_65 or k141_41_92 or k141_54_32.
- Gamma-glutamyl-gamma aminobutyric acid + H2O => 4-Aminobutanoate + L-Glutamate in the cytosol. Gamma-glutamyl-gamma-aminobutyric acid hydrolase (EC 3.5.1.94), encoded by k141_31_20.
- ATP + L-Glutamate + Putrescine => ADP + Gamma-glutamyl-putrescine + H+ + Phosphate in the cytosol. Gamma glutamyl putrescine synthase (EC 6.3.1.11), encoded by k141_3_173.
- Gamma-glutamyl-putrescine + H2O + O2 => Gamma-glutamyl-gamma-butyraldehyde + Hydrogen peroxide + Ammonium in the cytosol. Gamma glutamyl putrescine oxidase, no gene assigned.
- Galactitol 1-phosphate + NAD+ <=> H+ + NADH + D-Tagatose 6-phosphate in the cytosol. Galactitol-1-phosphate dehydrogenase (EC 1.1.1.251), encoded by k141_22_133 or k141_41_162.
- (3S)-3-Hydroxyadipyl-CoA + NAD+ <=> H+ + NADH + 3-Oxoadipyl-CoA in the cytosol. 3-hydroxyadipyl-CoA dehydrogenase (NAD+) (EC 1.1.1.157, 1.1.1.35), encoded by k141_33_93.
- H+ + Hydroxypyruvate + NADH => (R)-Glycerate + NAD+ in the cytosol. Hydroxypyruvate reductase (NADH) (EC 1.1.1.26, 1.1.1.29, 1.1.1.81), encoded by k141_33_70 or k141_3_162 or k141_3_167.
- H+ + Hydroxypyruvate + NADPH => (R)-Glycerate + NADP+ in the cytosol. Hydroxypyruvate reductase (NADPH) (EC 1.1.1.79, 1.1.1.81), encoded by k141_33_70 or k141_3_162.
- Acetyl-CoA + Hexanoate (n-C6:0) => Acetate + Hexanoyl-CoA (n-C6:0CoA) in the cytosol. Acetyl-CoA:hexanoate-CoA transferase (EC 2.8.3.8), no gene assigned.
- H2O + Lactose => D-Galactose + D-Glucose in the cytosol. B-galactosidase (EC 3.2.1.108, 3.2.1.23), encoded by k141_22_20 or k141_42_52 or k141_62_42.
- H2O + Lactose => D-Galactose + D-Glucose in the periplasm. B-galactosidase (EC 3.2.1.108, 3.2.1.23), encoded by k141_42_30.
- D-Malate + NAD+ => CO2 + NADH + Pyruvate in the cytosol. Malate decarboxylating oxidoreductase (decarboxylating) (EC 1.1.1.83), encoded by k141_54_14.
- FAD + Isovaleryl-CoA <=> 3-Methylbut-2-enoyl-CoA + FADH2 in the cytosol. 3-Methylbutanoyl-CoA:(acceptor) 2,3-oxidoreductase (EC 1.3.8.4, 1.3.8.7, 1.3.99.10), no gene assigned.
- 2-Methylcitrate => Cis-2-Methylaconitate + H2O in the cytosol. 2-methylcitrate dehydratase (EC 4.2.1.79), no gene assigned.
- Cis-2-Methylaconitate + H2O <=> Methylisocitrate in the cytosol. 2-methylisocitrate dehydratase (EC 4.2.1.99), encoded by k141_3_87.
- H+ + (S)-Methylmalonyl-CoA => CO2 + Propanoyl-CoA in the cytosol. Methylmalonyl-CoA decarboxylase (EC 4.1.1.41, 4.1.1.9), encoded by k141_41_204.
- Phosphate + Propanoyl-CoA => CoA + Propanoyl phosphate in the cytosol. Phosphate acetyltransferase (EC 2.3.1.222, 2.3.1.8), encoded by k141_22_14.
- ADP + Propanoyl phosphate <=> ATP + Propionate (n-C3:0) in the cytosol. Propionate kinase (EC 2.7.2.15), encoded by k141_22_15.
- 2-Oxobutanoate + CoA => Formate + Propanoyl-CoA in the cytosol. 2-Oxobutanoate formate lyase (EC 2.3.1.54), encoded by k141_1_12 or (k141_1_11 and k141_1_12).
- 2-Phosphoglycolate + H2O => Glycolate + Phosphate in the cytosol. Phosphoglycolate phosphatase (EC 3.1.3.18), encoded by k141_22_82 or k141_23_156.
- D-Mannose 1-phosphate <=> D-Mannose 6-phosphate in the cytosol. Phosphomannomutase (EC 5.4.2.8), encoded by k141_38_71 or k141_41_105 or k141_62_23.
- H2O + D-Mannose 6-phosphate => D-Mannose + Phosphate in the cytosol. Mannose 6-phosphate phosphatase, encoded by k141_22_82 or k141_34_11.
- ATP + D-Mannose => ADP + H+ + D-Mannose 6-phosphate in the cytosol. Hexokinase (D-mannose:ATP) (EC 2.7.1.1, 2.7.1.7), encoded by k141_3_141 or k141_41_46.
- H+ + D-Lactaldehyde + NADPH => (R)-Propane-1,2-diol + NADP+ in the cytosol. Propane-1,2-diol:NADP+ 1-oxidoreductase (EC 1.1.1), encoded by k141_18_7 or k141_3_183.
- H2O + D-Ribulose 5-phosphate => Phosphate + D-Ribulose in the cytosol. Ribulose-5-Phosphate Phosphatase, encoded by k141_22_82.
- H2O + Sucrose => D-Fructose + D-Glucose in the cytosol. Sucrose hydrolyzing enzyme (EC 2.4.1.10, 2.4.1.4, 2.4.1.9, 3.2.1.10, 3.2.1.20, 3.2.1.26, 3.2.1.48), encoded by k141_2_3 or k141_33_137.
- H2O + Alpha,alpha'-Trehalose 6-phosphate => D-Glucose 6-phosphate + D-Glucose in the cytosol. Trehalose-6-phosphate hydrolase (EC 3.2.1.122, 3.2.1.93), encoded by k141_2_3.
- H2O + Uridine => D-Ribose + Uracil in the cytosol. Uridine hydrolase (EC 3.2.2.3), encoded by k141_42_58.
- D-Xylose <=> D-Xylulose in the cytosol. Xylose isomerase (EC 5.3.1.5), encoded by k141_41_33.
- ATP + D-Xylulose => ADP + H+ + D-Xylulose 5-phosphate in the cytosol. Xylulokinase (EC 2.7.1.17), encoded by k141_31_23 or k141_3_182 or k141_41_20.

Genes: k141_23_69, k141_62_17, k141_33_70, k141_58_33, k141_33_134, k141_42_58, k141_55_15, k141_3_138, k141_18_7, k141_41_158, k141_41_63, k141_22_133, k141_41_154, k141_22_168, k141_33_13, k141_23_171, k141_41_166, k141_41_19, k141_41_46, k141_31_21, k141_33_38, k141_23_70, k141_31_5, k141_3_183, k141_3_51, k141_42_60, k141_22_82, k141_34_11, k141_31_22, k141_33_137, k141_60_4, k141_3_139, k141_54_6, k141_2_17, k141_31_20, k141_3_173, k141_41_162, k141_3_182, k141_31_23, k141_7_17, k141_23_156, k141_33_93, k141_3_141, k141_3_143, k141_41_44, k141_3_162, k141_3_167, k141_22_20, k141_42_52, k141_62_42, k141_42_30, k141_54_14, k141_28_2, k141_47_12, k141_3_87, k141_2_3, k141_33_92, k141_38_25, k141_8_25, k141_41_204, k141_23_173, k141_2_5, k141_1_12, k141_1_11, k141_41_105, k141_62_23, k141_38_71, k141_22_15, k141_22_14, k141_35_12, k141_41_65, k141_41_92, k141_54_32, k141_54_7, k141_41_33, k141_41_20